One subsystem of AGORA2 Escherichia coli EC1846, a genome-scale metabolic model of Escherichia coli EC1846, version 2.01: 37 reactions and 40 genes.

1. 2-Aryl-2-methylmalonate carboxy-lyase
   2-Aryl-2-methylmalonate + H+ <=> 2-Arylpropionate + CO2  (cytosol)
   Genes: WP_001283490.1 or ECEC1846_RS10370

2. alcophosphamide:NAD+ oxidoreductase
   Aldophosphamide + H+ + NADH <=> Alcophosphamide + NAD+  (cytosol)
   Genes: ECEC1846_RS16090 or ECEC1846_RS00980 or ECEC1846_RS04335 or ECEC1846_RS17375 or ECEC1846_RS23455

3. 2-carboxybenzaldehyde dehydrogenase
   H2O + NAD+ + o-Formylbenzoic acid <=> 2 H+ + NADH + Phthalate  (cytosol)
   Genes: ECEC1846_RS05280 or WP_000799956.1

4. Cyclohexylamine:oxygen oxidoreductase (deaminating)
   Cyclohexylamine + H2O + O2 => Cyclohexanone + Hydrogen peroxide + Ammonium  (cytosol)
   Genes: ECEC1846_RS09240 or WP_001094279.1

5. (1-Hydroxycyclohexan-1-yl)acetyl-CoA cyclohexanone-lyase
   (1-Hydroxycyclohexan-1-yl)acetyl-CoA <=> Acetyl-CoA + Cyclohexanone + H+  (cytosol)
   Genes: ECEC1846_RS23320 or WP_001013525.1

6. cyclohexane-1,2-dione acylhydrolase (decyclizing)
   6-Oxohexanoate + H+ <=> Cyclohexan-1,2-dione + H2O  (cytosol)
   Genes: ECEC1846_RS11780

7. cis-2-Chloro-4-carboxymethylenebut-2-en-1,4-olide cis-trans-isomerase
   cis-2-Chlorodienelactone <=> trans-2-Chlorodienelactone  (cytosol)
   Genes: ECEC1846_RS11785 or WP_001303591.1

8. cis-3-Chloro-2-propene-1-ol:NAD+ oxidoreductase
   cis-3-Chloro-2-propene-1-ol + NAD+ <=> cis-3-Chloroallyl aldehyde + H+ + NADH  (cytosol)
   Genes: ECEC1846_RS23455 or ECEC1846_RS04335 or ECEC1846_RS00980 or ECEC1846_RS16090 or ECEC1846_RS17375

9. Cephalosporin-C acetylhdrolase
   Cephalosporin C + H2O <=> Acetate + Deacetylcephalosporin C + H+  (cytosol)
   Genes: WP_072140340.1

10. Dichloromethane chloride-lyase (chloride-hydrolysing)
   Dichloromethane + H2O <=> 2 Hydrochloric Acid + formaldehyde  (cytosol)
   Genes: WP_000281680.1 or ECEC1846_RS03110 or ECEC1846_RS06980

11. formaldehyde:NAD+ oxidoreductase (mycothiol-formylating)
   formaldehyde + Mycothiol + NAD+ <=> H+ + NADH + S-Formylmycothiol  (cytosol)
   Genes: WP_000799956.1 or ECEC1846_RS05280

12. 5,6-dihydro-5-fluorouracil amidohydrolase
   5,6-Dihydro-5-fluorouracil + H2O <=> alpha-Fluoro-beta-ureidopropionic acid + H+  (cytosol)
   Genes: ECEC1846_RS01315

13. 5-deoxy-5-fluorocytidine aminohydrolase
   5-Deoxy-5-fluorocytidine + H2O + H+ <=> 5-Deoxy-5-fluorouridine + Ammonium  (cytosol)
   Genes: ECEC1846_RS22415

14. N-Formimino-L-aspartate iminohydrolase
   H2O + N-Formimino-L-aspartate <=> N-Formyl-L-aspartate + Ammonium  (cytosol)
   Genes: ECEC1846_RS22480

15. ATP:5-fluorodeoxyuridine 5-phosphotransferase
   5-Fluorodeoxyuridine + ATP <=> 5-Fluorodeoxyuridine monophosphate + ADP  (cytosol)
   Genes: WP_001173673.1

16. ATP:5-fluorouridine 5-phosphotransferase
   5-Fluorouridine + ATP <=> 5-Fluorouridine monophosphate + ADP  (cytosol)
   Genes: WP_000808390.1 or ECEC1846_RS08260

17. 5-fluorouridine monophosphate:diphosphate phospho-alpha-D-ribosyl-transferase
   5-Fluorouracil + H+ + 5-Phospho-alpha-D-ribose 1-diphosphate <=> 5-Fluorouridine monophosphate + Diphosphate  (cytosol)
   Genes: WP_000334221.1 or ECEC1846_RS10970

18. ATP:guanidinoethyyl-methyl-phosphate phosphotransferase
   ATP + Guanidinoethyl methyl phosphate <=> ADP + H+ + N-Phosphoguanidinoethyl methyl phosphate  (cytosol)
   Genes: WP_000529576.1 or ECEC1846_RS09605

19. 3-(hydroxyamino)phenol hydroxymutase
   3-Hydroxyaminophenol <=> Aminohydroquinone  (cytosol)
   Genes: WP_010904532.1

20. 4-Hydroxybenzoylformate carboxy-lyase
   4-Hydroxybenzoylformate + H+ <=> 4-Hydroxybenzaldehyde (iJN746) + CO2  (cytosol)
   Genes: ECEC1846_RS14360

21. Trichloroethanol:NAD+ Oxidoreductase, EC 1.1.1.1
   Chloral Hydrate + H+ + NADH => Trichloroethanol + H2O + NAD+  (cytosol)
   Genes: ECEC1846_RS23455 or ECEC1846_RS17375 or ECEC1846_RS16090 or ECEC1846_RS00980 or ECEC1846_RS04335

22. 4-Hydroxymethylsalicylaldehyde: NAD+ Oxidoreductase
   2-Hydroxy-4-hydroxymethyl-benzaldehyde + H2O + NAD+ <=> 4-Hydroxymethylsalicylate + 2 H+ + NADH  (cytosol)
   Genes: ECEC1846_RS05280 or WP_000799956.1

23. 1-Hydroxy-2-naphthaldehyde: NAD+ Oxidoreductase
   1-Hydroxy-2-naphthaldehyde + H2O + NAD+ <=> 1-Hydroxy-2-naphthoate + 2 H+ + NADH  (cytosol)
   Genes: ECEC1846_RS05280 or WP_000799956.1

24. 2-hydroxy-6-oxocyclohexane-1-carbonyl-CoA hydrolase (decyclizing)
   6-Oxo-2-hydroxycyclohexane-1-carboxyl-CoA + H2O <=> 3-Hydroxypimelyl-CoA + H+  (cytosol)
   Genes: ECEC1846_RS11695 or ECEC1846_RS23305

25. 4-hydroxy-5-phenyltetrahydro-1,3-oxazin-2-one:NAD+ oxidoreductase
   4-Hydroxy-5-phenyltetrahydro-1,3-oxazin-2-one + NAD+ <=> 5-Phenyl-1,3-oxazinane-2,4-dione + H+ + NADH  (cytosol)
   Genes: ECEC1846_RS23455 or ECEC1846_RS00980 or ECEC1846_RS16090 or ECEC1846_RS04335 or ECEC1846_RS17375

26. 3-Isopropylbut-3-enoyl-CoA thioesterase
   3-Isopropylbut-3-enoyl-CoA + H2O <=> 3-Isopropylbut-3-enoic acid + CoA + 2 H+  (cytosol)
   Genes: ECEC1846_RS23305 or ECEC1846_RS11695

27. 2-Ketocyclohexane-1-carboxyl-CoA Hydrolase
   2-Oxocyclohexane-1-carbonyl-CoA + H2O <=> 2 H+ + Pimeloyl-CoA  (cytosol)
   Genes: ECEC1846_RS23305 or ECEC1846_RS11695

28. ATP:5-methyldeoxycytidine-5-phosphate phosphotransferase
   ATP + Deoxy-5-methylcytidylate <=> 5-Methyldeoxycytidine diphosphate + ADP  (cytosol)
   Genes: WP_000224573.1

29. 3-Methylsalicylaldehyde: NAD+ Oxidoreductase
   H2O + 2-Hydroxy-3-methylbenzaldehyde + NAD+ <=> 3-Methylsalicylate + 2 H+ + NADH  (cytosol)
   Genes: WP_000799956.1 or ECEC1846_RS05280

30. 1-Naphthaldehyde: NAD+ Oxidoreductase
   1-Naphthaldehyde + H2O + NAD+ <=> alpha-Naphthoic acid + 2 H+ + NADH  (cytosol)
   Genes: WP_000799956.1 or ECEC1846_RS05280

31. 2-Naphthaldehyde: NAD+ Oxidoreductase
   2-Naphthaldehyde + H2O + NAD+ <=> beta-Naphthoic acid + 2 H+ + NADH  (cytosol)
   Genes: ECEC1846_RS05280 or WP_000799956.1

32. Penicillin hydrolase
   H2O + Penicillin <=> H+ + Penicilloic acid  (cytosol)
   Genes: ECEC1846_RS01315

33. Penicillin G Hydrolase
   H2O + Penicillin G => Benzylpenicilloic acid + H+  (cytosol)
   Genes: ECEC1846_RS01315

34. 2-phenyl-1,3-propanediol monocarbamate:NAD+ oxidoreductase
   2-Phenyl-1,3-propanediol monocarbamate + NAD+ <=> 3-Carbamoyl-2-phenylpropionaldehyde + H+ + NADH  (cytosol)
   Genes: ECEC1846_RS17375 or ECEC1846_RS00980 or ECEC1846_RS04335 or ECEC1846_RS16090 or ECEC1846_RS23455

35. trans-3-Chloro-2-propene-1-ol:NAD+ oxidoreductase
   NAD+ + trans-3-Chloro-2-propene-1-ol <=> H+ + NADH + trans-3-Chloroallyl aldehyde  (cytosol)
   Genes: ECEC1846_RS00980 or ECEC1846_RS16090 or ECEC1846_RS04335 or ECEC1846_RS17375 or ECEC1846_RS23455

36. 6-thioinosine 5-monophosphate:NAD+ oxidoreductase
   6-Thioinosine 5-monophosphate + H2O + NAD+ <=> 6-Thioxanthine 5-monophosphate + H+ + NADH  (cytosol)
   Genes: WP_001299507.1

37. ATP:viomycin O-phosphotransferase
   ATP + Viomycin <=> ADP + H+ + O-Phosphoviomycin  (cytosol)
   Genes: ECEC1846_RS01925 or WP_000024297.1 or WP_000002907.1 or ECEC1846_RS19245

Subsystem: Xenobiotics metabolism